Path2Models BMID000000141734: Propanoate metabolism
Organism: Odoribacter splanchnicus (strain ATCC 29572 / DSM 20712 / JCM 15291 / NCTC 10825 / 1651/6)
9 reactions and 12 genes.
The model assigns no subsystems; reactions are grouped by the KEGG pathway of their KEGG reaction, so a group may be only a fragment of its pathway. Arrows are two-way because the pipeline did not curate directions.

- succinyl-CoA(5-) <=> (R)-methylmalonyl-CoA(5-) in the intracellular. (R)-Methylmalonyl-CoA CoA-carbonylmutase (EC 5.4.99.2), encoded by Odosp_1536 or Odosp_1537.
- (R)-methylmalonyl-CoA(5-) <=> (S)-methylmalonyl-CoA(5-) in the intracellular. Methylmalonyl-CoA epimerase (EC 5.1.99.1), encoded by Odosp_1048.
- methylglyoxal + phosphate <=> glycerone phosphate in the intracellular. glycerone-phosphate phosphate-lyase (methylglyoxal-forming) (EC 4.2.3.3), encoded by Odosp_1909 or MetaCyc_GI68_1934_MONOMER.
- H(+) + malonyl-CoA(5-) + ADP + phosphate <=> acetyl-CoA(4-) + ATP + bicarbonate in the intracellular. Acetyl-CoA:carbon-dioxide ligase (ADP-forming) (EC 6.4.1.2), encoded by Odosp_2064.
- acetoacetate + acetyl-CoA(4-) <=> acetoacetyl-CoA(4-) + acetate in the intracellular. Acetoacetyl-CoA:acetate CoA-transferase (EC 2.8.3.8), encoded by Odosp_3169 or Odosp_3178.
- ATP + propionate <=> propanoyl phosphate + ADP in the intracellular. ATP:propanoate phosphotransferase (EC 2.7.2.1, 2.7.2.15), encoded by Odosp_0668.
- CoA + propanoyl phosphate <=> propionyl-CoA(4-) + phosphate in the intracellular. propanoyl-CoA:phosphate propanoyltransferase (EC 2.3.1.8, 2.3.1.n10), encoded by Odosp_0669.
- formate + propionyl-CoA(4-) <=> CoA + 2-oxobutanoate in the intracellular. propanoyl-CoA:formate C-propanoyltransferase (EC 2.3.1.54), encoded by Odosp_3648.
- H(+) + NADH(2-) + propanal <=> propan-1-ol + NAD(+) in the intracellular. Propane-1,3-diol:NAD+ 1-oxidoreductase (EC 1.1.1.1, 1.1.1.202), encoded by MetaCyc_GI68_3229_MONOMER.

Genes: Odosp_1536, Odosp_1537, Odosp_1048, Odosp_1909, MetaCyc_GI68_1934_MONOMER, Odosp_2064, Odosp_0669, Odosp_3648, Odosp_0668, Odosp_3169, Odosp_3178, MetaCyc_GI68_3229_MONOMER